Cofactor and Prosthetic Group Biosynthesis in Staphylococcus warneri SG1
Subsystem of KBase model GCF_000332735.1, a genome-scale metabolic model of Staphylococcus warneri SG1. It holds 4 reactions and 5 genes.
The model file names no subsystems; reactions are grouped by the subsystem or pathway that their identifiers have in BiGG, VMH, KEGG or MetaCyc, so a group may be only a fragment of its pathway.

- S-Adenosyl-L-methionine + S + Dethiobiotin => L-Methionine + H+ + BIOT + 5'-Deoxyadenosine in the cytosol. Biotin synthase (EC 2.8.1.6), encoded by A284_RS21530.
- ATP + L-Tyrosine + L-Cysteine + 1-deoxy-D-xylulose5-phosphate => H2O + CO2 + PPi + AMP + L-Alanine + 2 H+ + 4-Methyl-5--2-phosphoethyl-thiazole + 4-Hydroxy-benzylalcohol in the cytosol. thiazole phosphate synthesis, encoded by A284_RS14345 and A284_RS18175 and A284_RS14350 and A284_RS14340.
- H2O + NAD + AIR => NADH + 2 Formate + 4 H+ + 4-Amino-5-phosphomethyl-2-methylpyrimidine in the cytosol. 4-amino-2-methyl-5-phosphomethylpyrimidine synthetase, no gene assigned.
- S-Adenosyl-L-methionine + 2-Demethylmenaquinone 8 => S-Adenosyl-homocysteine + H+ + Menaquinone 8 in the cytosol. S-adenosylmethione:2-demethylmenaquinone methyltransferase, no gene assigned.

Genes: A284_RS21530, A284_RS14345, A284_RS18175, A284_RS14350, A284_RS14340